Metabolic pathways - Escherichia coli LF82 (part 2 of 9)
KEGG pathway elf01100
Organism: Escherichia coli LF82 (Prokaryotes > Bacteria > Enterobacteria > Escherichia)
Projected from a reference pathway through KEGG orthologs, so not all of it need apply to this organism.

Pentose phosphate pathway (Pentose phosphate cycle) (module M00004, complete in this genome):
6. D-Ribose 5-phosphate + D-Xylulose 5-phosphate <=> Sedoheptulose 7-phosphate + D-Glyceraldehyde 3-phosphate. Sedoheptulose 7-phosphate + D-Glyceraldehyde 3-phosphate <=> D-Ribose 5-phosphate + D-Xylulose 5-phosphate (R01641, EC 2.2.1.1). Catalysed by transketolase: tktA (LF82_2270), tktB (LF82_2271), LF82_586.
7. Sedoheptulose 7-phosphate + D-Glyceraldehyde 3-phosphate <=> D-Erythrose 4-phosphate + D-Fructose 6-phosphate (R08575, EC 2.2.1.2). Catalysed by transaldolase: talA (LF82_2215), talB (LF82_2216).
8. D-Erythrose 4-phosphate + D-Xylulose 5-phosphate <=> D-Fructose 6-phosphate + D-Glyceraldehyde 3-phosphate. D-Fructose 6-phosphate + D-Glyceraldehyde 3-phosphate <=> D-Erythrose 4-phosphate + D-Xylulose 5-phosphate (R01067, EC 2.2.1.1). Catalysed by transketolase: tktA, tktB, LF82_586.
9. D-Fructose 6-phosphate <=> alpha-D-Glucose 6-phosphate. alpha-D-Glucose 6-phosphate <=> D-Fructose 6-phosphate (R13199, EC 5.3.1.9). Catalysed by glucose-6-phosphate isomerase: pgi (LF82_1629).
10. alpha-D-Glucose 6-phosphate <=> beta-D-Glucose 6-phosphate (R02739, EC 5.1.3.15, 5.3.1.9). Catalysed by glucose-6-phosphate 1-epimerase: yead (LF82_2905); glucose-6-phosphate isomerase: pgi.

Valine/isoleucine biosynthesis, pyruvate => valine / 2-oxobutanoate => isoleucine (module M00019, complete in this genome):
1. Pyruvate <=> (S)-2-Acetolactate. (S)-2-Acetolactate + CO2 <=> 2 Pyruvate (R00226, EC 2.2.1.6). Catalysed by acetolactate synthase I/II/III large subunit: ilvB (LF82_1102), ilvG (LF82_1106), ilvI (LF82_1108); acetolactate synthase I/III small subunit: ilvH (LF82_1107), ilvN (LF82_1110); acetolactate synthase II small subunit: ilvM (LF82_1109).
2. (S)-2-Acetolactate <=> 3-Hydroxy-3-methyl-2-oxobutanoic acid (R05071, EC 1.1.1.86). Catalysed by ketol-acid reductoisomerase: ilvC (LF82_1103).
3. 3-Hydroxy-3-methyl-2-oxobutanoic acid => (R)-2,3-Dihydroxy-3-methylbutanoate. (R)-2,3-Dihydroxy-3-methylbutanoate + NADP+ <=> 3-Hydroxy-3-methyl-2-oxobutanoic acid + NADPH + H+ (R04440, EC 1.1.1.86). Catalysed by ketol-acid reductoisomerase: ilvC.
  Alternative to steps 2-3: (S)-2-Acetolactate => (R)-2,3-Dihydroxy-3-methylbutanoate. (R)-2,3-Dihydroxy-3-methylbutanoate + NADP+ <=> (S)-2-Acetolactate + NADPH + H+ (R04439, EC 1.1.1.86). Catalysed by ketol-acid reductoisomerase: ilvC.
4. (R)-2,3-Dihydroxy-3-methylbutanoate <=> 3-Methyl-2-oxobutanoic acid. (R)-2,3-Dihydroxy-3-methylbutanoate <=> 3-Methyl-2-oxobutanoic acid + H2O (R04441, EC 4.2.1.9). Catalysed by dihydroxy-acid dehydratase: ilvD (LF82_1104).
5. 3-Methyl-2-oxobutanoic acid <=> L-Valine. L-Valine + 2-Oxoglutarate <=> 3-Methyl-2-oxobutanoic acid + L-Glutamate (R01214, EC 2.6.1.42). Catalysed by branched-chain amino acid aminotransferase: ilvE (LF82_1105).
6. New starting compound: 2-Oxobutanoate <=> (S)-2-Aceto-2-hydroxybutanoate. Pyruvate + 2-Oxobutanoate <=> (S)-2-Aceto-2-hydroxybutanoate + CO2 (R08648, EC 2.2.1.6). Catalysed by acetolactate synthase I/II/III large subunit: ilvB, ilvG, ilvI; acetolactate synthase I/III small subunit: ilvH, ilvN; acetolactate synthase II small subunit: ilvM.
7. (S)-2-Aceto-2-hydroxybutanoate <=> (R)-3-Hydroxy-3-methyl-2-oxopentanoate (R05069, EC 1.1.1.86). Catalysed by ketol-acid reductoisomerase: ilvC.
8. (R)-3-Hydroxy-3-methyl-2-oxopentanoate => (R)-2,3-Dihydroxy-3-methylpentanoate. (R)-2,3-Dihydroxy-3-methylpentanoate + NADP+ <=> (R)-3-Hydroxy-3-methyl-2-oxopentanoate + NADPH + H+ (R05068, EC 1.1.1.86). Catalysed by ketol-acid reductoisomerase: ilvC.
9. (R)-2,3-Dihydroxy-3-methylpentanoate <=> (S)-3-Methyl-2-oxopentanoic acid. (R)-2,3-Dihydroxy-3-methylpentanoate <=> (S)-3-Methyl-2-oxopentanoic acid + H2O (R05070, EC 4.2.1.9). Catalysed by dihydroxy-acid dehydratase: ilvD.
10. (S)-3-Methyl-2-oxopentanoic acid <=> L-Isoleucine. L-Isoleucine + 2-Oxoglutarate <=> (S)-3-Methyl-2-oxopentanoic acid + L-Glutamate (R02199, EC 2.6.1.42). Catalysed by branched-chain amino acid aminotransferase: ilvE.

Heme biosynthesis, plants and bacteria, glutamate => heme (module M00121, complete in this genome):
1. L-Glutamate <=> L-Glutamyl-tRNA(Glu). tRNA(Glu) + L-Glutamate + ATP <=> L-Glutamyl-tRNA(Glu) + Diphosphate + AMP (R05578, EC 6.1.1.17). Catalysed by glutamyl-tRNA synthetase: gltX (LF82_0888).
2. L-Glutamyl-tRNA(Glu) <=> (S)-4-Amino-5-oxopentanoate. L-Glutamyl-tRNA(Glu) + NADPH + H+ <=> (S)-4-Amino-5-oxopentanoate + tRNA(Glu) + NADP+ (R04109, EC 1.2.1.70). Catalysed by glutamyl-tRNA reductase: hemA (LF82_0975).
3. (S)-4-Amino-5-oxopentanoate <=> 5-Aminolevulinate. 5-Aminolevulinate <=> (S)-4-Amino-5-oxopentanoate (R02272, EC 5.4.3.8). Catalysed by glutamate-1-semialdehyde 2,1-aminomutase: hemL (LF82_0983).
4. 5-Aminolevulinate <=> Porphobilinogen. 2 5-Aminolevulinate <=> Porphobilinogen + 2 H2O (R00036, EC 4.2.1.24). Catalysed by porphobilinogen synthase: hemB (LF82_0976).
5. Porphobilinogen <=> Hydroxymethylbilane. 4 Porphobilinogen + H2O <=> Hydroxymethylbilane + 4 Ammonia (R00084, EC 2.5.1.61). Catalysed by hydroxymethylbilane synthase: hemC (LF82_0977).
6. Hydroxymethylbilane <=> Uroporphyrinogen III. Hydroxymethylbilane <=> Uroporphyrinogen III + H2O (R03165, EC 4.2.1.75). Catalysed by uroporphyrinogen-III synthase: hemD (LF82_0978).
7. Uroporphyrinogen III <=> Coproporphyrinogen III. Uroporphyrinogen III <=> Coproporphyrinogen III + 4 CO2 (R03197, EC 4.1.1.37). Catalysed by uroporphyrinogen decarboxylase: hemE (LF82_0979).
8. Coproporphyrinogen III <=> Protoporphyrinogen IX. Coproporphyrinogen III + Oxygen <=> Protoporphyrinogen IX + 2 CO2 + 2 H2O (R03220, EC 1.3.3.3). Catalysed by coproporphyrinogen III oxidase: hemF (LF82_0980). Alternatively: Coproporphyrinogen III + 2 S-Adenosyl-L-methionine <=> Protoporphyrinogen IX + 2 CO2 + 2 L-Methionine + 2 5'-Deoxyadenosine (R06895, EC 1.3.98.3). Catalysed by oxygen-independent coproporphyrinogen III oxidase: hemN (LF82_0984), LF82_604.
9. Protoporphyrinogen IX <=> Protoporphyrin. Protoporphyrinogen IX + 3 Quinone <=> Protoporphyrin + 3 Hydroquinone (R09489, EC 1.3.5.3). Catalysed by menaquinone-dependent protoporphyrinogen oxidase: hemG (LF82_0981).
10. Protoporphyrin <=> Heme. Protoporphyrin + Fe2+ <=> Heme + 2 H+ (R00310, EC 4.98.1.1). Catalysed by protoporphyrin/coproporphyrin ferrochelatase: hemH (LF82_0982).

Histidine biosynthesis, PRPP => histidine (module M00026, complete in this genome):
1. 5-Phospho-alpha-D-ribose 1-diphosphate <=> 1-(5-Phospho-D-ribosyl)-ATP. 1-(5-Phospho-D-ribosyl)-ATP + Diphosphate <=> ATP + 5-Phospho-alpha-D-ribose 1-diphosphate (R01071, EC 2.4.2.17). Catalysed by ATP phosphoribosyltransferase: hisG (LF82_1003).
2. 1-(5-Phospho-D-ribosyl)-ATP <=> Phosphoribosyl-AMP. 1-(5-Phospho-D-ribosyl)-ATP + H2O <=> Phosphoribosyl-AMP + Diphosphate (R04035, EC 3.6.1.31). Catalysed by phosphoribosyl-AMP cyclohydrolase / phosphoribosyl-ATP pyrophosphohydrolase: hisI (LF82_1005).
3. Phosphoribosyl-AMP <=> 5-(5-Phospho-D-ribosylaminoformimino)-1-(5-phosphoribosyl)-imidazole-4-carboxamide. Phosphoribosyl-AMP + H2O <=> 5-(5-Phospho-D-ribosylaminoformimino)-1-(5-phosphoribosyl)-imidazole-4-carboxamide (R04037, EC 3.5.4.19). Catalysed by phosphoribosyl-AMP cyclohydrolase / phosphoribosyl-ATP pyrophosphohydrolase: hisI.
4. 5-(5-Phospho-D-ribosylaminoformimino)-1-(5-phosphoribosyl)-imidazole-4-carboxamide <=> N-(5'-Phospho-D-1'-ribulosylformimino)-5-amino-1-(5''-phospho-D-ribosyl)-4-imidazolecarboxamide (R04640, EC 5.3.1.16). Catalysed by phosphoribosylformimino-5-aminoimidazole carboxamide ribotide isomerase: hisA (LF82_0998).
5. N-(5'-Phospho-D-1'-ribulosylformimino)-5-amino-1-(5''-phospho-D-ribosyl)-4-imidazolecarboxamide <=> D-erythro-1-(Imidazol-4-yl)glycerol 3-phosphate. N-(5'-Phospho-D-1'-ribulosylformimino)-5-amino-1-(5''-phospho-D-ribosyl)-4-imidazolecarboxamide + L-Glutamine <=> D-erythro-1-(Imidazol-4-yl)glycerol 3-phosphate + 1-(5'-Phosphoribosyl)-5-amino-4-imidazolecarboxamide + L-Glutamate (R04558, EC 4.3.2.10). Catalysed by imidazole glycerol-phosphate synthase subunit HisF: hisF (LF82_1002); imidazole glycerol-phosphate synthase subunit HisH: hisH (LF82_1004).
6. D-erythro-1-(Imidazol-4-yl)glycerol 3-phosphate <=> 3-(Imidazol-4-yl)-2-oxopropyl phosphate. D-erythro-1-(Imidazol-4-yl)glycerol 3-phosphate <=> 3-(Imidazol-4-yl)-2-oxopropyl phosphate + H2O (R03457, EC 4.2.1.19). Catalysed by imidazoleglycerol-phosphate dehydratase / histidinol-phosphatase: hisB (LF82_0999).
7. 3-(Imidazol-4-yl)-2-oxopropyl phosphate <=> L-Histidinol phosphate. L-Histidinol phosphate + 2-Oxoglutarate <=> 3-(Imidazol-4-yl)-2-oxopropyl phosphate + L-Glutamate (R03243, EC 2.6.1.9). Catalysed by histidinol-phosphate aminotransferase: hisC (LF82_1000).
8. L-Histidinol phosphate <=> L-Histidinol. L-Histidinol phosphate + H2O <=> L-Histidinol + Orthophosphate (R03013, EC 3.1.3.15). Catalysed by imidazoleglycerol-phosphate dehydratase / histidinol-phosphatase: hisB.
9. L-Histidinol <=> L-Histidinal. L-Histidinol + NAD+ <=> L-Histidinal + NADH + H+ (R03012, EC 1.1.1.23). Catalysed by histidinol dehydrogenase: hisD (LF82_1001).
10. L-Histidinal <=> L-Histidine. L-Histidinal + H2O + NAD+ <=> L-Histidine + NADH + H+ (R01163, EC 1.1.1.23). Catalysed by histidinol dehydrogenase: hisD.

KDO2-lipid A biosynthesis, Raetz pathway, LpxL-LpxM type (module M00060, complete in this genome):
1. UDP-N-acetyl-alpha-D-glucosamine <=> UDP-3-O-(3-hydroxytetradecanoyl)-N-acetylglucosamine. (3R)-3-Hydroxytetradecanoyl-[acyl-carrier protein] + UDP-N-acetyl-alpha-D-glucosamine <=> Acyl-carrier protein + UDP-3-O-(3-hydroxytetradecanoyl)-N-acetylglucosamine (R04567, EC 2.3.1.129). Catalysed by UDP-N-acetylglucosamine acyltransferase: lpxA (LF82_1224).
2. UDP-3-O-(3-hydroxytetradecanoyl)-N-acetylglucosamine <=> UDP-3-O-(3-hydroxytetradecanoyl)-D-glucosamine. UDP-3-O-(3-hydroxytetradecanoyl)-N-acetylglucosamine + H2O <=> UDP-3-O-(3-hydroxytetradecanoyl)-D-glucosamine + Acetate (R04587, EC 3.5.1.108). Catalysed by UDP-3-O-[3-hydroxymyristoyl] N-acetylglucosamine deacetylase: lpxC (LF82_1226).
3. UDP-3-O-(3-hydroxytetradecanoyl)-D-glucosamine <=> UDP-2,3-bis(3-hydroxytetradecanoyl)glucosamine. UDP-3-O-(3-hydroxytetradecanoyl)-D-glucosamine + (3R)-3-Hydroxytetradecanoyl-[acyl-carrier protein] <=> UDP-2,3-bis(3-hydroxytetradecanoyl)glucosamine + Acyl-carrier protein (R04550, EC 2.3.1.191). Catalysed by UDP-3-O-[3-hydroxymyristoyl] glucosamine N-acyltransferase: lpxD (LF82_1227).
4. UDP-2,3-bis(3-hydroxytetradecanoyl)glucosamine <=> Lipid X. UDP-2,3-bis(3-hydroxytetradecanoyl)glucosamine + H2O <=> UMP + Lipid X (R04549, EC 3.6.1.54). Catalysed by UDP-2,3-diacylglucosamine hydrolase: lpxH (LF82_1228).
5. UDP-2,3-bis(3-hydroxytetradecanoyl)glucosamine + Lipid X <=> Lipid A disaccharide. UDP-2,3-bis(3-hydroxytetradecanoyl)glucosamine + Lipid X <=> UDP + Lipid A disaccharide (R04606, EC 2.4.1.182). Catalysed by lipid-A-disaccharide synthase: lpxB (LF82_1225).
6. Lipid A disaccharide <=> 2,3,2'3'-Tetrakis(3-hydroxytetradecanoyl)-D-glucosaminyl-1,6-beta-D-glucosamine 1,4'-bisphosphate. ATP + Lipid A disaccharide <=> ADP + 2,3,2'3'-Tetrakis(3-hydroxytetradecanoyl)-D-glucosaminyl-1,6-beta-D-glucosamine 1,4'-bisphosphate (R04657, EC 2.7.1.130). Catalysed by tetraacyldisaccharide 4'-kinase: lpxK (LF82_1229).
7. 2,3,2'3'-Tetrakis(3-hydroxytetradecanoyl)-D-glucosaminyl-1,6-beta-D-glucosamine 1,4'-bisphosphate <=> 3-Deoxy-D-manno-octulosonyl-lipid IV(A). 2,3,2'3'-Tetrakis(3-hydroxytetradecanoyl)-D-glucosaminyl-1,6-beta-D-glucosamine 1,4'-bisphosphate + CMP-3-deoxy-D-manno-octulosonate <=> 3-Deoxy-D-manno-octulosonyl-lipid IV(A) + CMP (R04658, EC 2.4.99.12). Catalysed by 3-deoxy-D-manno-octulosonic-acid transferase: waaA (LF82_2419).
8. 3-Deoxy-D-manno-octulosonyl-lipid IV(A) <=> KDO2-lipid IVA. 3-Deoxy-D-manno-octulosonyl-lipid IV(A) + CMP-3-deoxy-D-manno-octulosonate <=> KDO2-lipid IVA + CMP (R05074, EC 2.4.99.13). Catalysed by 3-deoxy-D-manno-octulosonic-acid transferase: waaA.
9. KDO2-lipid IVA <=> Lauroyl-KDO2-lipid IV(A). Dodecanoyl-[acyl-carrier protein] + KDO2-lipid IVA <=> Lauroyl-KDO2-lipid IV(A) + Acyl-carrier protein (R05146, EC 2.3.1.241). Catalysed by Kdo2-lipid IVA lauroyltransferase/acyltransferase: lpxL (LF82_1230).
10. Lauroyl-KDO2-lipid IV(A) <=> KDO2-lipid A. Tetradecanoyl-[acp] + Lauroyl-KDO2-lipid IV(A) <=> KDO2-lipid A + Acyl-carrier protein (R05075, EC 2.3.1.243). Catalysed by lauroyl-Kdo2-lipid IVA myristoyltransferase: lpxM (LF82_1231).

Glycolysis (Embden-Meyerhof pathway), glucose => pyruvate (module M00001, complete in this genome):
1. alpha-D-Glucose <=> alpha-D-Glucose 6-phosphate. ATP + alpha-D-Glucose <=> ADP + alpha-D-Glucose 6-phosphate (R01786, EC 2.7.1.2). Catalysed by glucokinase: glk (LF82_0842).
2. alpha-D-Glucose 6-phosphate <=> D-Fructose 6-phosphate. Reaction R13199 (pgi), as in step 9 of module M00004.
3. D-Fructose 6-phosphate <=> D-Fructose 1,6-bisphosphate. ATP + D-Fructose 6-phosphate <=> ADP + D-Fructose 1,6-bisphosphate (R00756, EC 2.7.1.11). Catalysed by 6-phosphofructokinase 1: pfkA (LF82_1619); 6-phosphofructokinase 2: pfkB (LF82_1620).
4. D-Fructose 1,6-bisphosphate <=> Glycerone phosphate + D-Glyceraldehyde 3-phosphate (R01068, EC 4.1.2.13). Catalysed by fructose-bisphosphate aldolase, class II: fbaA (LF82_0623), LF82_566, LF82_567; fructose-bisphosphate aldolase, class I: fbaB (LF82_0624).
5. Glycerone phosphate <=> D-Glyceraldehyde 3-phosphate. D-Glyceraldehyde 3-phosphate <=> Glycerone phosphate (R01015, EC 5.3.1.1). Catalysed by triosephosphate isomerase (TIM): tpiA (LF82_2292).
6. D-Glyceraldehyde 3-phosphate <=> 3-Phospho-D-glyceroyl phosphate. D-Glyceraldehyde 3-phosphate + Orthophosphate + NAD+ <=> 3-Phospho-D-glyceroyl phosphate + NADH + H+ (R01061, EC 1.2.1.12). Catalysed by glyceraldehyde 3-phosphate dehydrogenase (phosphorylating): gapA (LF82_0801), gapC (LF82_0802).
7. 3-Phospho-D-glyceroyl phosphate <=> 3-Phospho-D-glycerate. ATP + 3-Phospho-D-glycerate <=> ADP + 3-Phospho-D-glyceroyl phosphate (R01512, EC 2.7.2.3). Catalysed by phosphoglycerate kinase: pgk (LF82_1630).
8. 3-Phospho-D-glycerate <=> 2-Phospho-D-glycerate. 2-Phospho-D-glycerate <=> 3-Phospho-D-glycerate (R01518, EC 5.4.2.11, 5.4.2.12). Catalysed by 2,3-bisphosphoglycerate-dependent phosphoglycerate mutase: gpmA (LF82_0916); 2,3-bisphosphoglycerate-independent phosphoglycerate mutase: gpmM (LF82_0917); 2,3-bisphosphoglycerate-dependent phosphoglycerate mutase: ytjC (LF82_3719).
9. 2-Phospho-D-glycerate <=> Phosphoenolpyruvate. 2-Phospho-D-glycerate <=> Phosphoenolpyruvate + H2O (R00658, EC 4.2.1.11). Catalysed by enolase 1/2/3: eno (LF82_0562).
10. Phosphoenolpyruvate <=> Pyruvate. ATP + Pyruvate <=> ADP + Phosphoenolpyruvate (R00200, EC 2.7.1.40). Catalysed by pyruvate kinase: pykA (LF82_1789), pykF (LF82_1790).

Lysine biosynthesis, succinyl-DAP pathway, aspartate => lysine (module M00016, complete in this genome):
1. L-Aspartate <=> 4-Phospho-L-aspartate. ATP + L-Aspartate <=> ADP + 4-Phospho-L-aspartate (R00480, EC 2.7.2.4). Catalysed by aspartate kinase: lysC (LF82_1239); bifunctional aspartokinase / homoserine dehydrogenase 1: thrA (LF82_2259); bifunctional aspartokinase / homoserine dehydrogenase 2: metL (LF82_1327).
2. 4-Phospho-L-aspartate <=> L-Aspartate 4-semialdehyde. L-Aspartate 4-semialdehyde + Orthophosphate + NADP+ <=> 4-Phospho-L-aspartate + NADPH + H+ (R02291, EC 1.2.1.11). Catalysed by aspartate-semialdehyde dehydrogenase: asd (LF82_0161).
3. L-Aspartate 4-semialdehyde <=> (2S,4S)-4-Hydroxy-2,3,4,5-tetrahydrodipicolinate. L-Aspartate 4-semialdehyde + Pyruvate <=> (2S,4S)-4-Hydroxy-2,3,4,5-tetrahydrodipicolinate + H2O (R10147, EC 4.3.3.7). Catalysed by 4-hydroxy-tetrahydrodipicolinate synthase: dapA (LF82_0437), LF82_077.
4. (2S,4S)-4-Hydroxy-2,3,4,5-tetrahydrodipicolinate <=> 2,3,4,5-Tetrahydrodipicolinate. 2,3,4,5-Tetrahydrodipicolinate + NAD+ + H2O <=> (2S,4S)-4-Hydroxy-2,3,4,5-tetrahydrodipicolinate + NADH + H+ (R04198, EC 1.17.1.8). Catalysed by 4-hydroxy-tetrahydrodipicolinate reductase: dapB (LF82_0438). Alternatively: 2,3,4,5-Tetrahydrodipicolinate + NADP+ + H2O <=> (2S,4S)-4-Hydroxy-2,3,4,5-tetrahydrodipicolinate + NADPH + H+ (R04199, EC 1.17.1.8). Catalysed by 4-hydroxy-tetrahydrodipicolinate reductase: dapB.
5. 2,3,4,5-Tetrahydrodipicolinate <=> N-Succinyl-2-L-amino-6-oxoheptanedioate. Succinyl-CoA + 2,3,4,5-Tetrahydrodipicolinate + H2O <=> CoA + N-Succinyl-2-L-amino-6-oxoheptanedioate (R04365, EC 2.3.1.117). Catalysed by 2,3,4,5-tetrahydropyridine-2,6-dicarboxylate N-succinyltransferase: dapD (LF82_0439).
6. N-Succinyl-2-L-amino-6-oxoheptanedioate <=> N-Succinyl-LL-2,6-diaminoheptanedioate. N-Succinyl-LL-2,6-diaminoheptanedioate + 2-Oxoglutarate <=> N-Succinyl-2-L-amino-6-oxoheptanedioate + L-Glutamate (R04475, EC 2.6.1.17). Catalysed by acetylornithine/N-succinyldiaminopimelate aminotransferase: argD (LF82_0119).
7. N-Succinyl-LL-2,6-diaminoheptanedioate <=> LL-2,6-Diaminoheptanedioate. N-Succinyl-LL-2,6-diaminoheptanedioate + H2O <=> Succinate + LL-2,6-Diaminoheptanedioate (R02734, EC 3.5.1.18). Catalysed by succinyl-diaminopimelate desuccinylase: dapE (LF82_0440).
8. LL-2,6-Diaminoheptanedioate <=> meso-2,6-Diaminoheptanedioate (R02735, EC 5.1.1.7). Catalysed by diaminopimelate epimerase: dapF (LF82_0441).
9. meso-2,6-Diaminoheptanedioate <=> L-Lysine. meso-2,6-Diaminoheptanedioate <=> L-Lysine + CO2 (R00451, EC 4.1.1.20). Catalysed by diaminopimelate decarboxylase: lysA (LF82_1238).

Methionine biosynthesis, aspartate => homoserine => methionine (module M00017, complete in this genome):
1. L-Aspartate <=> 4-Phospho-L-aspartate. Reaction R00480 (lysC, thrA, metL), as in step 1 of module M00016.
2. 4-Phospho-L-aspartate <=> L-Aspartate 4-semialdehyde. Reaction R02291 (asd), as in step 2 of module M00016.
3. L-Aspartate 4-semialdehyde <=> L-Homoserine. L-Homoserine + NAD+ <=> L-Aspartate 4-semialdehyde + NADH + H+ (R01773, EC 1.1.1.3). Catalysed by bifunctional aspartokinase / homoserine dehydrogenase 1: thrA; bifunctional aspartokinase / homoserine dehydrogenase 2: metL. Alternatively: L-Homoserine + NADP+ <=> L-Aspartate 4-semialdehyde + NADPH + H+ (R01775, EC 1.1.1.3). Catalysed by bifunctional aspartokinase / homoserine dehydrogenase 1: thrA; bifunctional aspartokinase / homoserine dehydrogenase 2: metL.
4. L-Homoserine <=> O-Succinyl-L-homoserine. Succinyl-CoA + L-Homoserine <=> CoA + O-Succinyl-L-homoserine (R01777, EC 2.3.1.46). Catalysed by homoserine O-succinyltransferase/O-acetyltransferase: metA (LF82_1317).
5. O-Succinyl-L-homoserine <=> L-Cystathionine. O-Succinyl-L-homoserine + L-Cysteine <=> L-Cystathionine + Succinate (R03260, EC 2.5.1.48). Catalysed by cystathionine gamma-synthase: metB (LF82_1318).
6. From the product of step 3: L-Homoserine <=> O-Phospho-L-homoserine. ATP + L-Homoserine <=> ADP + O-Phospho-L-homoserine (R01771, EC 2.7.1.39). Catalysed by homoserine kinase: thrB (LF82_2260).
7. O-Phospho-L-homoserine <=> L-Cystathionine. Reaction R13363. No gene is listed for this step.
8. L-Cystathionine <=> L-Homocysteine. L-Cystathionine + H2O <=> L-Homocysteine + Ammonia + Pyruvate (R01286, EC 4.4.1.13). Catalysed by cysteine-S-conjugate beta-lyase: metC (LF82_1319); cysteine-S-conjugate beta-lyase: malY (LF82_1268), LF82_449.
9. L-Homocysteine <=> L-Methionine. 5-Methyltetrahydrofolate + L-Homocysteine <=> Tetrahydrofolate + L-Methionine (R00946, EC 2.1.1.13). Catalysed by 5-methyltetrahydrofolate--homocysteine methyltransferase: metH (LF82_1323). Alternatively: 5-Methyltetrahydropteroyltri-L-glutamate + L-Homocysteine <=> Tetrahydropteroyltri-L-glutamate + L-Methionine (R04405, EC 2.1.1.14). Catalysed by 5-methyltetrahydropteroyltriglutamate--homocysteine methyltransferase: metE (LF82_1320).

Pimeloyl-ACP biosynthesis, BioC-BioH pathway, malonyl-ACP => pimeloyl-ACP (module M00572, complete in this genome):
1. Malonyl-[acyl-carrier protein] <=> Malonyl-[acp] methyl ester. S-Adenosyl-L-methionine + Malonyl-[acyl-carrier protein] <=> S-Adenosyl-L-homocysteine + Malonyl-[acp] methyl ester (R09543, EC 2.1.1.197). Catalysed by malonyl-CoA O-methyltransferase: bioC (LF82_0235).
2. Malonyl-[acp] methyl ester <=> 3-Ketoglutaryl-[acp] methyl ester. Malonyl-[acp] methyl ester + Malonyl-[acyl-carrier protein] <=> 3-Ketoglutaryl-[acp] methyl ester + CO2 + Acyl-carrier protein (R10115, EC 2.3.1.179, 2.3.1.41). Catalysed by 3-oxoacyl-[acyl-carrier-protein] synthase I: fabB; 3-oxoacyl-[acyl-carrier-protein] synthase II: fabF.
3. 3-Ketoglutaryl-[acp] methyl ester <=> 3-Hydroxyglutaryl-[acp] methyl ester. 3-Ketoglutaryl-[acp] methyl ester + NADPH + H+ <=> 3-Hydroxyglutaryl-[acp] methyl ester + NADP+ (R10116, EC 1.1.1.100). Catalysed by 3-oxoacyl-[acyl-carrier protein] reductase: fabG.
4. 3-Hydroxyglutaryl-[acp] methyl ester <=> Enoylglutaryl-[acp] methyl ester. 3-Hydroxyglutaryl-[acp] methyl ester <=> Enoylglutaryl-[acp] methyl ester + H2O (R10117, EC 4.2.1.59). Catalysed by 3-hydroxyacyl-[acyl-carrier-protein] dehydratase: fabZ.
5. Enoylglutaryl-[acp] methyl ester <=> Glutaryl-[acp] methyl ester. Enoylglutaryl-[acp] methyl ester + NADPH + H+ <=> Glutaryl-[acp] methyl ester + NADP+ (R10118, EC 1.3.1.10). Catalysed by enoyl-[acyl-carrier protein] reductase I: fabi.
6. Glutaryl-[acp] methyl ester <=> 3-Ketopimeloyl-[acp] methyl ester. Glutaryl-[acp] methyl ester + Malonyl-[acyl-carrier protein] <=> 3-Ketopimeloyl-[acp] methyl ester + CO2 + Acyl-carrier protein (R10119, EC 2.3.1.179, 2.3.1.41). Catalysed by 3-oxoacyl-[acyl-carrier-protein] synthase I: fabB; 3-oxoacyl-[acyl-carrier-protein] synthase II: fabF.
7. 3-Ketopimeloyl-[acp] methyl ester <=> 3-Hydroxypimeloyl-[acp] methyl ester. 3-Ketopimeloyl-[acp] methyl ester + NADPH + H+ <=> 3-Hydroxypimeloyl-[acp] methyl ester + NADP+ (R10120, EC 1.1.1.100). Catalysed by 3-oxoacyl-[acyl-carrier protein] reductase: fabG.
8. 3-Hydroxypimeloyl-[acp] methyl ester <=> Enoylpimeloyl-[acp] methyl ester. 3-Hydroxypimeloyl-[acp] methyl ester <=> Enoylpimeloyl-[acp] methyl ester + H2O (R10121, EC 4.2.1.59). Catalysed by 3-hydroxyacyl-[acyl-carrier-protein] dehydratase: fabZ.
9. Enoylpimeloyl-[acp] methyl ester <=> Pimeloyl-[acyl-carrier protein] methyl ester. Enoylpimeloyl-[acp] methyl ester + NADPH + H+ <=> Pimeloyl-[acyl-carrier protein] methyl ester + NADP+ (R10122, EC 1.3.1.10). Catalysed by enoyl-[acyl-carrier protein] reductase I: fabi.
10. Pimeloyl-[acyl-carrier protein] methyl ester <=> Pimeloyl-[acyl-carrier protein]. Pimeloyl-[acyl-carrier protein] methyl ester + H2O <=> Pimeloyl-[acyl-carrier protein] + Methanol (R09725, EC 3.1.1.85). Catalysed by pimeloyl-[acyl-carrier protein] methyl ester esterase: bioH (LF82_0238).

Riboflavin biosynthesis, plants and bacteria, GTP => riboflavin/FMN/FAD (module M00125, complete in this genome):
1. GTP <=> 2,5-Diamino-6-(5-phospho-D-ribosylamino)pyrimidin-4(3H)-one. GTP + 4 H2O <=> Formate + 2,5-Diamino-6-(5-phospho-D-ribosylamino)pyrimidin-4(3H)-one + 2 Orthophosphate (R00425, EC 3.5.4.25). Catalysed by GTP cyclohydrolase II: ribA (LF82_1877).
2. 2,5-Diamino-6-(5-phospho-D-ribosylamino)pyrimidin-4(3H)-one <=> 5-Amino-6-(5'-phosphoribosylamino)uracil. 2,5-Diamino-6-(5-phospho-D-ribosylamino)pyrimidin-4(3H)-one + H2O <=> 5-Amino-6-(5'-phosphoribosylamino)uracil + Ammonia (R03459, EC 3.5.4.26). Catalysed by diaminohydroxyphosphoribosylaminopyrimidine deaminase / 5-amino-6-(5-phosphoribosylamino)uracil reductase: ribD (LF82_1880).
3. 5-Amino-6-(5'-phosphoribosylamino)uracil <=> 5-Amino-6-(5'-phospho-D-ribitylamino)uracil. 5-Amino-6-(5'-phospho-D-ribitylamino)uracil + NADP+ <=> 5-Amino-6-(5'-phosphoribosylamino)uracil + NADPH + H+ (R03458, EC 1.1.1.193). Catalysed by diaminohydroxyphosphoribosylaminopyrimidine deaminase / 5-amino-6-(5-phosphoribosylamino)uracil reductase: ribD.
4. 5-Amino-6-(5'-phospho-D-ribitylamino)uracil <=> 5-Amino-6-(1-D-ribitylamino)uracil. 5-Amino-6-(5'-phospho-D-ribitylamino)uracil + H2O <=> 5-Amino-6-(1-D-ribitylamino)uracil + Orthophosphate (R07280, EC 3.1.3.104). Catalysed by FMN hydrolase / 5-amino-6-(5-phospho-D-ribitylamino)uracil phosphatase: ybjI (LF82_2658); FMN hydrolase / 5-amino-6-(5-phospho-D-ribitylamino)uracil phosphatase: yigB (LF82_3390).
5. New starting compound: D-Ribulose 5-phosphate <=> L-3,4-Dihydroxybutan-2-one 4-phosphate. D-Ribulose 5-phosphate <=> L-3,4-Dihydroxybutan-2-one 4-phosphate + Formate (R07281, EC 4.1.99.12). Catalysed by 3,4-dihydroxy 2-butanone 4-phosphate synthase: ribB (LF82_1878).
6. 5-Amino-6-(1-D-ribitylamino)uracil + L-3,4-Dihydroxybutan-2-one 4-phosphate <=> 6,7-Dimethyl-8-(D-ribityl)lumazine. 5-Amino-6-(1-D-ribitylamino)uracil + L-3,4-Dihydroxybutan-2-one 4-phosphate <=> 6,7-Dimethyl-8-(D-ribityl)lumazine + 2 H2O + Orthophosphate (R04457, EC 2.5.1.78). Catalysed by 6,7-dimethyl-8-ribityllumazine synthase: ribE (LF82_1881).
7. 6,7-Dimethyl-8-(D-ribityl)lumazine <=> Riboflavin. 2 6,7-Dimethyl-8-(D-ribityl)lumazine <=> Riboflavin + 5-Amino-6-(1-D-ribitylamino)uracil (R00066, EC 2.5.1.9). Catalysed by riboflavin synthase: ribC (LF82_1879).
8. Riboflavin <=> FMN. ATP + Riboflavin <=> ADP + FMN (R00549, EC 2.7.1.26). Catalysed by riboflavin kinase / FMN adenylyltransferase: ribF (LF82_1882).
9. FMN <=> FAD. ATP + FMN <=> Diphosphate + FAD (R00161, EC 2.7.7.2). Catalysed by riboflavin kinase / FMN adenylyltransferase: ribF.

Menaquinone biosynthesis, chorismate (+ polyprenyl-PP) => menaquinol (module M00116, complete in this genome):
1. Chorismate <=> Isochorismate (R01717, EC 5.4.4.2). Catalysed by isochorismate synthase: entC (LF82_0565); menaquinone-specific isochorismate synthase: menF (LF82_1315).
2. Isochorismate <=> 2-Succinyl-5-enolpyruvyl-6-hydroxy-3-cyclohexene-1-carboxylate. Isochorismate + 2-Oxoglutarate <=> 2-Succinyl-5-enolpyruvyl-6-hydroxy-3-cyclohexene-1-carboxylate + CO2 (R08165, EC 2.2.1.9). Catalysed by 2-succinyl-5-enolpyruvyl-6-hydroxy-3-cyclohexene-1-carboxylate synthase: menD (LF82_1313).
3. 2-Succinyl-5-enolpyruvyl-6-hydroxy-3-cyclohexene-1-carboxylate <=> (1R,6R)-6-Hydroxy-2-succinylcyclohexa-2,4-diene-1-carboxylate. 2-Succinyl-5-enolpyruvyl-6-hydroxy-3-cyclohexene-1-carboxylate <=> (1R,6R)-6-Hydroxy-2-succinylcyclohexa-2,4-diene-1-carboxylate + Pyruvate (R08166, EC 4.2.99.20). Catalysed by 2-succinyl-6-hydroxy-2,4-cyclohexadiene-1-carboxylate synthase: yfbB (LF82_3047).
4. (1R,6R)-6-Hydroxy-2-succinylcyclohexa-2,4-diene-1-carboxylate <=> 2-Succinylbenzoate. 2-Succinylbenzoate + H2O <=> (1R,6R)-6-Hydroxy-2-succinylcyclohexa-2,4-diene-1-carboxylate (R04031, EC 4.2.1.113). Catalysed by o-succinylbenzoate synthase: menC (LF82_1312).
5. 2-Succinylbenzoate <=> 2-Succinylbenzoyl-CoA. ATP + 2-Succinylbenzoate + CoA <=> AMP + Diphosphate + 2-Succinylbenzoyl-CoA (R04030, EC 6.2.1.26). Catalysed by o-succinylbenzoate---CoA ligase: menE (LF82_1314).
6. 2-Succinylbenzoyl-CoA <=> 1,4-Dihydroxy-2-naphthoyl-CoA. 2-Succinylbenzoyl-CoA <=> 1,4-Dihydroxy-2-naphthoyl-CoA + H2O (R07263, EC 4.1.3.36). Catalysed by naphthoate synthase: menB (LF82_1311).
7. 1,4-Dihydroxy-2-naphthoyl-CoA <=> 1,4-Dihydroxy-2-naphthoate. 1,4-Dihydroxy-2-naphthoyl-CoA + H2O <=> 1,4-Dihydroxy-2-naphthoate + CoA (R07262, EC 3.1.2.28). Catalysed by 1,4-dihydroxy-2-naphthoyl-CoA hydrolase: ydiI (LF82_2874).
8. 1,4-Dihydroxy-2-naphthoate + all-trans-Polyprenyl diphosphate <=> Demethylmenaquinol. all-trans-Polyprenyl diphosphate + 1,4-Dihydroxy-2-naphthoate <=> Demethylmenaquinol + Diphosphate + CO2 (R10757, EC 2.5.1.74). Catalysed by 1,4-dihydroxy-2-naphthoate polyprenyltransferase: menA (LF82_1310).
9. Demethylmenaquinol <=> Menaquinol. Demethylmenaquinol + S-Adenosyl-L-methionine <=> Menaquinol + S-Adenosyl-L-homocysteine (R09736, EC 2.1.1.163). Catalysed by demethylmenaquinone methyltransferase / 2-methoxy-6-polyprenyl-1,4-benzoquinol methylase: ubiE (LF82_2350).

Ubiquinone biosynthesis, prokaryotes, chorismate (+ polyprenyl-PP) => ubiquinol (module M00117, complete in this genome):
1. Chorismate <=> 4-Hydroxybenzoate. 4-Hydroxybenzoate + Pyruvate <=> Chorismate (R01302, EC 4.1.3.40). Catalysed by chorismate lyase: ubiC (LF82_2348).
2. 4-Hydroxybenzoate + all-trans-Polyprenyl diphosphate <=> 4-Hydroxy-3-polyprenylbenzoate. all-trans-Polyprenyl diphosphate + 4-Hydroxybenzoate <=> 4-Hydroxy-3-polyprenylbenzoate + Diphosphate (R05000, EC 2.5.1.39). Catalysed by 4-hydroxybenzoate polyprenyltransferase: ubiA (LF82_2346).
3. 4-Hydroxy-3-polyprenylbenzoate <=> 2-Polyprenylphenol. 2-Polyprenylphenol + CO2 <=> 4-Hydroxy-3-polyprenylbenzoate (R04985, EC 4.1.1.98). Catalysed by 4-hydroxy-3-polyprenylbenzoate decarboxylase: ubiD (LF82_2349); flavin prenyltransferase: ubiX (LF82_2354).
4. 2-Polyprenylphenol <=> 2-Polyprenyl-6-hydroxyphenol. 2-Polyprenylphenol + NADPH + H+ + Oxygen <=> 2-Polyprenyl-6-hydroxyphenol + NADP+ + H2O (R08768, EC 1.14.13.240). Catalysed by 2-polyprenylphenol 6-hydroxylase: visC (LF82_2417).
5. 2-Polyprenyl-6-hydroxyphenol <=> 2-Polyprenyl-6-methoxyphenol. 2-Polyprenyl-6-hydroxyphenol + S-Adenosyl-L-methionine <=> 2-Polyprenyl-6-methoxyphenol + S-Adenosyl-L-homocysteine (R08769, EC 2.1.1.222). Catalysed by 2-polyprenyl-6-hydroxyphenyl methylase / 3-demethylubiquinone-9 3-methyltransferase: ubiG (LF82_2352).
6. 2-Polyprenyl-6-methoxyphenol <=> 2-Methoxy-6-all-trans-polyprenyl-1,4-benzoquinol. 2-Polyprenyl-6-methoxyphenol + Oxygen <=> 2-Methoxy-6-all-trans-polyprenyl-1,4-benzoquinol + H2O (R12658, EC 1.14.13.-). Catalysed by 2-octaprenyl-6-methoxyphenol hydroxylase: ubiH (LF82_2353).
7. 2-Methoxy-6-all-trans-polyprenyl-1,4-benzoquinol <=> 5-Methoxy-2-methyl-3-(all-trans-polyprenyl)benzene-1,4-diol. S-Adenosyl-L-methionine + 2-Methoxy-6-all-trans-polyprenyl-1,4-benzoquinol <=> S-Adenosyl-L-homocysteine + 5-Methoxy-2-methyl-3-(all-trans-polyprenyl)benzene-1,4-diol (R09737, EC 2.1.1.201). Catalysed by demethylmenaquinone methyltransferase / 2-methoxy-6-polyprenyl-1,4-benzoquinol methylase: ubiE.
8. 5-Methoxy-2-methyl-3-(all-trans-polyprenyl)benzene-1,4-diol <=> 3-Demethylubiquinol. 5-Methoxy-2-methyl-3-(all-trans-polyprenyl)benzene-1,4-diol + Reduced acceptor + Oxygen <=> 3-Demethylubiquinol + Acceptor + H2O (R12067, EC 1.14.99.60). Catalysed by 3-demethoxyubiquinol 3-hydroxylase: ubiF (LF82_2351).
9. 3-Demethylubiquinol <=> Ubiquinol. S-Adenosyl-L-methionine + 3-Demethylubiquinol <=> S-Adenosyl-L-homocysteine + Ubiquinol (R12657, EC 2.1.1.64). Catalysed by 2-polyprenyl-6-hydroxyphenyl methylase / 3-demethylubiquinone-9 3-methyltransferase: ubiG.

C5 isoprenoid biosynthesis, non-mevalonate pathway (module M00096, complete in this genome):
1. D-Glyceraldehyde 3-phosphate + Pyruvate <=> 1-Deoxy-D-xylulose 5-phosphate. Pyruvate + D-Glyceraldehyde 3-phosphate <=> 1-Deoxy-D-xylulose 5-phosphate + CO2 (R05636, EC 2.2.1.7). Catalysed by 1-deoxy-D-xylulose-5-phosphate synthase: dxs (LF82_0536).
2. 1-Deoxy-D-xylulose 5-phosphate <=> 2-C-Methyl-D-erythritol 4-phosphate. 2-C-Methyl-D-erythritol 4-phosphate + NADP+ <=> 1-Deoxy-D-xylulose 5-phosphate + NADPH + H+ (R05688, EC 1.1.1.267). Catalysed by 1-deoxy-D-xylulose-5-phosphate reductoisomerase: dxr (LF82_0535).
